L-cysteine biosynthesis III (from L-homocysteine) in an organism or community that the file does not name
Subsystem of C_symbiosum (DriesClose/Validation-PaRMMoSaHN), a genome-scale metabolic model of an organism or community that the file does not name. It holds 10 reactions and 3 genes.

1. L-Serine hydro-lyase (adding homocysteine) (rxn00953_c0), EC 4.2.1.22, 4.2.1.21
   L-Serine + Homocysteine <=> H2O + Cystathionine  (cytosol)
   Genes: NOEMGP_05160 or NOEMGP_13155

2. L-cystathionine cysteine-lyase (deaminating; 2-oxobutanoate-forming) (rxn00742_c0), EC 4.4.1.1, 4.2.1.15
   H2O + Cystathionine => NH3 + 2-Oxobutyrate + L-Cysteine  (cytosol)
   Genes: NOEMGP_01710

3. L-Cysteine hydrogen-sulfide-lyase (deaminating; pyruvate-forming) (rxn00566_c0), EC 4.4.1.1, 4.2.1.15
   H2O + L-Cysteine => H+ + Pyruvate + NH3 + H2S  (cytosol)
   Genes: NOEMGP_01710

4. L-Cystine L-Cysteine-lyase (deaminating) (rxn01735_c0), EC 4.4.1.1, 4.2.1.15
   H2O + L-Cystine <=> Pyruvate + NH3 + Thiocysteine  (cytosol)
   Genes: NOEMGP_01710

5. L-serine hydro-lyase (adding hydrogen sulfide, L-cysteine-forming) (rxn05909_c0), EC 4.2.1.22, 4.2.1.21
   H+ + L-Serine + H2S <=> H2O + L-Cysteine  (cytosol)
   Genes: NOEMGP_05160 or NOEMGP_13155

6. Selenomethionine methanethiol-lyase (deaminating) (rxn03263_c0), EC 4.4.1.11
   H2O + Selenomethionine <=> NH3 + 2-Oxobutyrate + Methaneselenol  (cytosol)
   Genes: NOEMGP_01710

7. Selenocystathionine Lysteine-lyase (deaminating) (rxn03374_c0), EC 4.4.1.1, 4.2.1.15
   H2O + Selenocystathionine <=> NH3 + 2-Oxobutyrate + Selenocysteine  (cytosol)
   Genes: NOEMGP_01710

8. L-Serine hydro-lyase (adding homocysteine) (rxn03380_c0), EC 4.2.1.22, 4.2.1.21
   L-Serine + Selenohomocysteine <=> H2O + Selenocystathionine  (cytosol)
   Genes: NOEMGP_05160 or NOEMGP_13155

9. 2-Aminobut-2-enoate aminohydrolase (spontaneous) (rxn14167_c0), EC 4.4.1.2
   H2O + 2-Aminobut-2-enoate => NH3 + 2-Oxobutyrate  (cytosol)
   Genes: NOEMGP_01710

10. L-serine hydro-lyase (adding homocysteine; L-cystathionine-forming) (rxn15167_c0), EC 4.2.1.22, 4.2.1.21
   L-Serine + Homocysteine <=> H2O + (2R)-2-azaniumyl-4-{[(2R)-2-azaniumyl-2-carboxylatoethyl]sulfanyl}butanoate  (cytosol)
   Genes: NOEMGP_05160 or NOEMGP_13155

Genes: NOEMGP_01710, NOEMGP_05160, NOEMGP_13155